One subsystem of AGORA2 Escherichia coli MP021552 12, a genome-scale metabolic model of Escherichia coli MP021552 12, version 2.01: 6 reactions and 9 genes.

1. Carnityl-CoA dehydratse, EC 4.2.1.149
   L-Carnitinyl-CoA <-> crotonobetainyl-CoA + H2O  (cytosol)
   Genes: WP_000004404.1 or ECMP02155212_RS25360

2. 2,3-dihydroxybenzoate adenylate synthase, EC 2.7.7.58
   2,3-Dihydroxybenzoate + ATP + H+ -> (2,3-Dihydroxybenzoyl)adenylate + Diphosphate  (cytosol)
   Genes: ECMP02155212_RS22295

3. Protein arginine iminohydrolase
   L-Arginyl-Protein + H2O + H+ <-> Ammonium + Protein L-citrulline  (cytosol)
   Genes: WP_000776385.1 or ECMP02155212_RS22615

4. NADPH protein-disulfide oxidoreductase
   NADP+ + Protein dithiol <-> H+ + NADPH + Protein disulfide  (cytosol)
   Genes: ECMP02155212_RS03850

5. triphosphoribosyl-dephospho-CoA synthase
   ATP + Dephospho-CoA + H+ <-> Adenine + 2-(5-triphosphoribosyl)-3-dephospho-CoA  (cytosol)
   Genes: WP_001295473.1 or ECMP02155212_RS12175

6. Peptide-methionine thioredoxin-disulfide S-oxidoreductase
   H2O + Peptide-L-methionine + Oxidized thioredoxin <-> Peptide-L-methionine (R)-S-oxide + Reduced thioredoxin  (cytosol)
   Genes: ECMP02155212_RS15855

Subsystem: Others